One subsystem of KBase model GCF_001280225.1, a genome-scale metabolic model of Buchnera aphidicola (Aphis glycines): 9 reactions and 6 genes.
The model file names no subsystems; reactions are grouped by the subsystem or pathway that their identifiers have in BiGG, VMH, KEGG or MetaCyc, so a group may be only a fragment of its pathway.

1. L-glutamate 5-semialdehyde dehydratase (spontaneous)
   L-Glutamate5-semialdehyde -> H2O + H+ + 1-Pyrroline-5-carboxylate  (cytosol)
   KEGG R03314

2. N2-Acetyl-L-ornithine:2-oxoglutarate aminotransferase, EC 2.6.1.11
   2-Oxoglutarate + N-Acetylornithine <-> L-Glutamate + 2-Acetamido-5-oxopentanoate  (cytosol)
   Genes: IX46_RS02660
   KEGG R02283

3. Acetyl-CoA:L-glutamate N-acetyltransferase, EC 2.3.1.1
   Acetyl-CoA + L-Glutamate -> CoA + H+ + N-Acetyl-L-glutamate  (cytosol)
   Genes: IX46_RS02270
   KEGG R00259

4. ATP:N-acetyl-L-glutamate 5-phosphotransferase, EC 2.7.2.8
   ATP + N-Acetyl-L-glutamate <-> ADP + n-acetylglutamyl-phosphate  (cytosol)
   Genes: IX46_RS00250
   KEGG R02649

5. N-acetyl-L-glutamate-5-semialdehyde:NADP+ 5-oxidoreductase (phosphrylating), EC 1.2.1.38
   NADPH + H+ + n-acetylglutamyl-phosphate -> NADP + Phosphate + 2-Acetamido-5-oxopentanoate  (cytosol)
   Genes: IX46_RS00245
   KEGG R03443

6. N2-Acetyl-L-ornithine amidohydrolase, EC 3.5.1.14, 3.5.1.16
   H2O + N-Acetylornithine <-> Acetate + Ornithine  (cytosol)
   Genes: IX46_RS00240
   KEGG R00669

7. Carbamoyl-phosphate:L-ornithine carbamoyltransferase, EC 2.1.3.3
   Ornithine + Carbamoylphosphate -> Phosphate + H+ + Citrulline  (cytosol)
   Genes: IX46_RS01825
   KEGG R01398

8. L-ornithine carboxy-lyase (putrescine-forming), EC 4.1.1.17
   Ornithine + H+ -> CO2 + Putrescine  (cytosol)
   KEGG R00670

9. L-ornithine ammonia-lyase (cyclizing; L-proline-forming), EC 4.3.1.12
   Ornithine -> NH3 + L-Proline  (cytosol)
   KEGG R00671

Subsystem: Arginine and proline metabolism